Galactose Degradation/Leloir Pathway (SMP0427889)

Organism: Bacteroides finegoldii DSM 17565
Category: Metabolite Pathway / Metabolic
Propagated by homology from SMP0000903

Description
The degradation of galactose, also known as Leloir pathway, requires 3 main enzymes once Beta-D-galactose has been converted to galactose through an Aldose-1-epimerase. These are: galactokinase , galactose-1-phosphate uridylyltransferase and UDP-glucose 4-epimerase. Beta-D-galactose can be uptaken from the environment through a galactose proton symporter. It can also be produced by lactose degradation involving a lactose permease to uptake lactose from the environment and a beta-galactosidase to turn lactose into Beta-D-galactose. Galactose is degraded through the following process: Beta-D-galactose is introduced into the cytoplasm through a galactose proton symporter, or it can be synthesized from an alpha lactose that is introduced into the cytoplasm through a lactose permease. Alpha lactose interacts with water through a beta-galactosidase resulting in a beta-D-glucose and beta-D-galactose. Beta-D-galactose is isomerized into D-galactose. D-Galactose undergoes phosphorylation through a galactokinase, hence producing galactose 1 phosphate. On the other side of the pathway, a gluose-1-phosphate (product of the interaction of alpha-D-glucose 6-phosphate with a phosphoglucomutase resulting in a alpha-D-glucose-1-phosphate, an isomer of Glucose 1-phosphate, or an isomer of Beta-D-glucose 1-phosphate) interacts with UTP and a hydrogen ion in order to produce a uridine diphosphate glucose. This is followed by the interaction of galactose-1-phosphate with an established amount of uridine diphosphate glucose through a galactose-1-phosphate uridylyltransferase, which in turn output a glucose-1-phosphate and a uridine diphosphate galactose. The glucose -1-phosphate is transformed into a uridine diphosphate glucose through UTP--glucose-1-phosphate uridylyltransferase. The product, uridine diphosphate glucose, can undergo a reversible reaction in which it can be turned into uridine diphosphategalactose through an UDP-glucose 4-epimerase, and so the cycle can keep going as long as more lactose or galactose is imported into the cell.